A KEGG organism pathway
Organism: Thermodesulfobacterium sp. TA1 (Prokaryotes > Bacteria > Thermodesulfobacteriota > Thermodesulfobacterium)
The steps and any description are KEGG's general ones. This genome's genes are matched to them by orthology.

Reaction sequence 1
(1) Chorismate => 3-[(1-Carboxyvinyl)oxy]benzoate. Chorismate <=> 3-[(1-Carboxyvinyl)oxy]benzoate + H2O (R10666, EC 4.2.1.151). Catalysed by chorismate dehydratase: F1847_08445.
(2) 3-[(1-Carboxyvinyl)oxy]benzoate => 6-Amino-6-deoxyfutalosine. S-Adenosyl-L-methionine + 3-[(1-Carboxyvinyl)oxy]benzoate + H2O <=> 6-Amino-6-deoxyfutalosine + L-Methionine + HCO3- (R10667, EC 2.5.1.120). Catalysed by aminodeoxyfutalosine synthase: mqnE (F1847_05655).
(3) 6-Amino-6-deoxyfutalosine => Futalosine. 6-Amino-6-deoxyfutalosine + H2O <=> Futalosine + Ammonia (R10695, EC 3.5.4.40). Catalysed by aminodeoxyfutalosine deaminase: F1847_08450.
(4) Futalosine => Dehypoxanthine futalosine. Futalosine + H2O <=> Dehypoxanthine futalosine + Hypoxanthine (R08587, EC 3.2.2.26). Catalysed by futalosine hydrolase: F1847_00690.
(5) Dehypoxanthine futalosine => Cyclic dehypoxanthine futalosine. Dehypoxanthine futalosine + S-Adenosyl-L-methionine <=> Cyclic dehypoxanthine futalosine + 5'-Deoxyadenosine + L-Methionine (R08588, EC 1.21.98.1). Catalysed by cyclic dehypoxanthinyl futalosine synthase: mqnC (F1847_08455).
(6) Cyclic dehypoxanthine futalosine => 1,4-Dihydroxy-6-naphthoate. Cyclic dehypoxanthine futalosine <=> 1,4-Dihydroxy-6-naphthoate + Glycerone (R08589, EC 4.1.99.29). Catalysed by 5,8-dihydroxy-2-naphthoate synthase: F1847_00685.

Reaction sequence 2
(1) UMP <=> UDP. ATP + UMP <=> ADP + UDP (R00158, EC 2.7.4.22). Catalysed by uridylate kinase: F1847_02725.
(2) UDP <=> UTP. ATP + UDP <=> ADP + UTP (R00156, EC 2.7.4.6). Catalysed by nucleoside-diphosphate kinase: F1847_04130.
(3) UTP => CTP. ATP + UTP + Ammonia <=> ADP + Orthophosphate + CTP (R00571, EC 6.3.4.2). Catalysed by CTP synthase: F1847_06645. Alternatively: ATP + UTP + L-Glutamine + H2O <=> ADP + Orthophosphate + CTP + L-Glutamate (R00573, EC 6.3.4.2). Catalysed by CTP synthase: F1847_06645.
(4) CTP <=> CDP. ATP + CDP <=> ADP + CTP (R00570, EC 2.7.4.6). Catalysed by nucleoside-diphosphate kinase: F1847_04130.

Reaction sequence 3
(1) L-Aspartate => Iminoaspartate. L-Aspartate + Oxygen <=> Iminoaspartate + Hydrogen peroxide (R00481, EC 1.4.3.16). Catalysed by L-aspartate oxidase: nadB (F1847_01955).
(2) Iminoaspartate => Quinolinate. Quinolinate + 2 H2O + Orthophosphate <=> Iminoaspartate + Glycerone phosphate (R04292, EC 2.5.1.72). Catalysed by quinolinate synthase: nadA (F1847_06655).
(3) Quinolinate => Nicotinate D-ribonucleotide. Nicotinate D-ribonucleotide + Diphosphate + CO2 <=> Quinolinate + 5-Phospho-alpha-D-ribose 1-diphosphate (R03348, EC 2.4.2.19). Catalysed by nicotinate-nucleotide pyrophosphorylase (carboxylating): nadC (F1847_06160).
(4) Nicotinate D-ribonucleotide => Deamino-NAD+. ATP + Nicotinate D-ribonucleotide <=> Diphosphate + Deamino-NAD+ (R03005, EC 2.7.7.18). Catalysed by nicotinate-nucleotide adenylyltransferase: nadD (F1847_00250).
(5) Deamino-NAD+ => NAD+. ATP + Deamino-NAD+ + L-Glutamine + H2O <=> AMP + Diphosphate + NAD+ + L-Glutamate (R00257, EC 6.3.5.1). Catalysed by NAD+ synthase (glutamine-hydrolysing): F1847_03515.

Reaction sequence 4
(1) L-Valine <=> 3-Methyl-2-oxobutanoic acid. L-Valine + 2-Oxoglutarate <=> 3-Methyl-2-oxobutanoic acid + L-Glutamate (R01214, EC 2.6.1.42). Catalysed by branched-chain amino acid aminotransferase: F1847_05670.
(2) 3-Methyl-2-oxobutanoic acid => 2-Dehydropantoate. 5,10-Methylenetetrahydrofolate + 3-Methyl-2-oxobutanoic acid + H2O <=> Tetrahydrofolate + 2-Dehydropantoate (R01226, EC 2.1.2.11). Catalysed by 3-methyl-2-oxobutanoate hydroxymethyltransferase: panB (F1847_00925).
(3) 2-Dehydropantoate => (R)-Pantoate. (R)-Pantoate + NADP+ <=> 2-Dehydropantoate + NADPH + H+ (R02472, EC 1.1.1.169). Catalysed by 2-dehydropantoate 2-reductase: F1847_04890.
(4) New starting compound: L-Aspartate => beta-Alanine. L-Aspartate <=> beta-Alanine + CO2 (R00489, EC 4.1.1.11). Catalysed by aspartate 1-decarboxylase: F1847_06970.
(5) (R)-Pantoate + beta-Alanine => Pantothenate. ATP + (R)-Pantoate + beta-Alanine <=> AMP + Diphosphate + Pantothenate (R02473, EC 6.3.2.1). Catalysed by pantoate--beta-alanine ligase: F1847_06975.

Reaction sequence 5
(1) Pantothenate => D-4'-Phosphopantothenate. ATP + Pantothenate <=> ADP + D-4'-Phosphopantothenate (R03018, EC 2.7.1.33). Catalysed by type III pantothenate kinase: F1847_04650.
(2) D-4'-Phosphopantothenate => (R)-4'-Phosphopantothenoyl-L-cysteine. CTP + D-4'-Phosphopantothenate + L-Cysteine <=> CMP + Diphosphate + (R)-4'-Phosphopantothenoyl-L-cysteine (R04231, EC 6.3.2.5). Catalysed by phosphopantothenoylcysteine decarboxylase / phosphopantothenate---cysteine ligase: coaBC (F1847_00485).
(3) (R)-4'-Phosphopantothenoyl-L-cysteine => Pantetheine 4'-phosphate. (R)-4'-Phosphopantothenoyl-L-cysteine <=> Pantetheine 4'-phosphate + CO2 (R03269, EC 4.1.1.36). Catalysed by phosphopantothenoylcysteine decarboxylase / phosphopantothenate---cysteine ligase: coaBC.
(4) Pantetheine 4'-phosphate => Dephospho-CoA. ATP + Pantetheine 4'-phosphate <=> Diphosphate + Dephospho-CoA (R03035, EC 2.7.7.3). Catalysed by pantetheine-phosphate adenylyltransferase: coaD (F1847_05785).
(5) Dephospho-CoA => CoA. ATP + Dephospho-CoA <=> ADP + CoA (R00130, EC 2.7.1.24). Catalysed by dephospho-CoA kinase: F1847_01030.

Reaction sequence 6 (genes listed for only part of it)
(1) Glycine + NAD+ => ADP-5-ethyl-4-methylthiazole-2-carboxylate. NAD+ + Glycine + Hydrogen sulfide <=> Nicotinamide + ADP-5-ethyl-4-methylthiazole-2-carboxylate + 3 H2O (R12026, EC 2.4.2.59). Catalysed by sulfide-dependent adenosine diphosphate thiazole synthase: F1847_03705.
(2) ADP-5-ethyl-4-methylthiazole-2-carboxylate => 2-(2-Carboxy-4-methylthiazol-5-yl)ethyl phosphate. Reaction R10711. No gene is listed for this step.
(3) New starting compound: Aminoimidazole ribotide => 4-Amino-2-methyl-5-(phosphooxymethyl)pyrimidine. Aminoimidazole ribotide + S-Adenosyl-L-methionine <=> 4-Amino-2-methyl-5-(phosphooxymethyl)pyrimidine + 5'-Deoxyadenosine + L-Methionine + Formate + CO (R03472, EC 4.1.99.17). Catalysed by phosphomethylpyrimidine synthase: thiC (F1847_00005).
(4) 4-Amino-2-methyl-5-(phosphooxymethyl)pyrimidine => 4-Amino-5-hydroxymethyl-2-methylpyrimidine diphosphate. ATP + 4-Amino-2-methyl-5-(phosphooxymethyl)pyrimidine <=> ADP + 4-Amino-5-hydroxymethyl-2-methylpyrimidine diphosphate (R04509, EC 2.7.4.7). Catalysed by hydroxymethylpyrimidine/phosphomethylpyrimidine kinase: F1847_03395.
(5) 4-Amino-5-hydroxymethyl-2-methylpyrimidine diphosphate + 2-(2-Carboxy-4-methylthiazol-5-yl)ethyl phosphate => Thiamin monophosphate. 4-Amino-5-hydroxymethyl-2-methylpyrimidine diphosphate + 2-(2-Carboxy-4-methylthiazol-5-yl)ethyl phosphate <=> Thiamin monophosphate + Diphosphate + CO2 (R10712, EC 2.5.1.3). Catalysed by thiamine-phosphate pyrophosphorylase: F1847_08255.
(6) Thiamin monophosphate => Thiamin diphosphate. ATP + Thiamin monophosphate <=> ADP + Thiamin diphosphate (R00617, EC 2.7.4.16). Catalysed by thiamine-monophosphate kinase: thiL (F1847_04125).

Reaction sequence 7
(1) IMP => N6-(1,2-Dicarboxyethyl)-AMP. GTP + IMP + L-Aspartate <=> GDP + Orthophosphate + N6-(1,2-Dicarboxyethyl)-AMP (R01135, EC 6.3.4.4). Catalysed by adenylosuccinate synthase: F1847_04610.
(2) N6-(1,2-Dicarboxyethyl)-AMP => AMP. N6-(1,2-Dicarboxyethyl)-AMP <=> Fumarate + AMP (R01083, EC 4.3.2.2). Catalysed by adenylosuccinate lyase: F1847_07425.
(3) AMP => ADP. ATP + AMP <=> 2 ADP (R00127, EC 2.7.4.3). Catalysed by adenylate kinase: F1847_01525.
(4) ADP => ATP. ATP + NDP <=> ADP + Nucleoside triphosphate (R00331, EC 2.7.4.6). Catalysed by nucleoside-diphosphate kinase: F1847_04130.

Reaction sequence 8
(1) Tetrahydrofolate => 5,10-Methylenetetrahydrofolate. 5,10-Methylenetetrahydrofolate + Glycine + H2O <=> Tetrahydrofolate + L-Serine (R00945, EC 2.1.2.1). Catalysed by glycine hydroxymethyltransferase: F1847_01355.
(2) 5,10-Methylenetetrahydrofolate <=> 5,10-Methenyltetrahydrofolate. 5,10-Methylenetetrahydrofolate + NADP+ <=> 5,10-Methenyltetrahydrofolate + NADPH (R01220, EC 1.5.1.5). Catalysed by methylenetetrahydrofolate dehydrogenase (NADP+) / methenyltetrahydrofolate cyclohydrolase: folD (F1847_08600).
(3) 5,10-Methenyltetrahydrofolate <=> 10-Formyltetrahydrofolate. 5,10-Methenyltetrahydrofolate + H2O <=> 10-Formyltetrahydrofolate + H+ (R01655, EC 3.5.4.9). Catalysed by methylenetetrahydrofolate dehydrogenase (NADP+) / methenyltetrahydrofolate cyclohydrolase: folD.
(4) 10-Formyltetrahydrofolate => Tetrahydrofolate. Tetrahydrofolate + Formate + ATP <=> ADP + Orthophosphate + 10-Formyltetrahydrofolate (R00943, EC 6.3.4.3). Catalysed by formate--tetrahydrofolate ligase: F1847_08605.

Reaction sequence 9
(1) Siroheme => 12,18-Didecarboxysiroheme. Siroheme <=> 12,18-Didecarboxysiroheme + 2 CO2 (R12000, EC 4.1.1.111). Catalysed by siroheme decarboxylase: F1847_01855, F1847_03270, F1847_06510.
(2) 12,18-Didecarboxysiroheme <=> Fe-coproporphyrin III (R12001). Catalysed by Fe-coproporphyrin III synthase: ahbC (F1847_05240).
(3) Fe-coproporphyrin III => Heme. Fe-coproporphyrin III + 2 S-Adenosyl-L-methionine <=> Heme + 2 CO2 + 2 5'-Deoxyadenosine + 2 L-Methionine (R12002, EC 1.3.98.6). Catalysed by AdoMet-dependent heme synthase: ahbD (F1847_00480).

Reaction sequence 10 (genes listed for only part of it)
(1) GTP => 2,5-Diamino-6-(5-phospho-D-ribosylamino)pyrimidin-4(3H)-one. GTP + 4 H2O <=> Formate + 2,5-Diamino-6-(5-phospho-D-ribosylamino)pyrimidin-4(3H)-one + 2 Orthophosphate (R00425, EC 3.5.4.25). Catalysed by 3,4-dihydroxy 2-butanone 4-phosphate synthase / GTP cyclohydrolase II: F1847_06685.
(2) 2,5-Diamino-6-(5-phospho-D-ribosylamino)pyrimidin-4(3H)-one => 5-Amino-6-(5'-phosphoribosylamino)uracil. 2,5-Diamino-6-(5-phospho-D-ribosylamino)pyrimidin-4(3H)-one + H2O <=> 5-Amino-6-(5'-phosphoribosylamino)uracil + Ammonia (R03459, EC 3.5.4.26). Catalysed by diaminohydroxyphosphoribosylaminopyrimidine deaminase / 5-amino-6-(5-phosphoribosylamino)uracil reductase: ribD (F1847_01035).
(3) 5-Amino-6-(5'-phosphoribosylamino)uracil => 5-Amino-6-(5'-phospho-D-ribitylamino)uracil. 5-Amino-6-(5'-phospho-D-ribitylamino)uracil + NADP+ <=> 5-Amino-6-(5'-phosphoribosylamino)uracil + NADPH + H+ (R03458, EC 1.1.1.193). Catalysed by diaminohydroxyphosphoribosylaminopyrimidine deaminase / 5-amino-6-(5-phosphoribosylamino)uracil reductase: ribD.
(4) 5-Amino-6-(5'-phospho-D-ribitylamino)uracil => 5-Amino-6-(1-D-ribitylamino)uracil. Reaction R07280. No gene is listed for this step.
(5) New starting compound: D-Ribulose 5-phosphate => L-3,4-Dihydroxybutan-2-one 4-phosphate. D-Ribulose 5-phosphate <=> L-3,4-Dihydroxybutan-2-one 4-phosphate + Formate (R07281, EC 4.1.99.12). Catalysed by 3,4-dihydroxy 2-butanone 4-phosphate synthase / GTP cyclohydrolase II: F1847_06685.
(6) 5-Amino-6-(1-D-ribitylamino)uracil + L-3,4-Dihydroxybutan-2-one 4-phosphate => 6,7-Dimethyl-8-(D-ribityl)lumazine. 5-Amino-6-(1-D-ribitylamino)uracil + L-3,4-Dihydroxybutan-2-one 4-phosphate <=> 6,7-Dimethyl-8-(D-ribityl)lumazine + 2 H2O + Orthophosphate (R04457, EC 2.5.1.78). Catalysed by 6,7-dimethyl-8-ribityllumazine synthase: F1847_00740.
(7) 6,7-Dimethyl-8-(D-ribityl)lumazine => Riboflavin. 2 6,7-Dimethyl-8-(D-ribityl)lumazine <=> Riboflavin + 5-Amino-6-(1-D-ribitylamino)uracil (R00066, EC 2.5.1.9). Catalysed by riboflavin synthase: F1847_02545.
(8) Riboflavin => FMN. ATP + Riboflavin <=> ADP + FMN (R00549, EC 2.7.1.26). Catalysed by riboflavin kinase / FMN adenylyltransferase: F1847_01005.
(9) FMN => FAD. ATP + FMN <=> Diphosphate + FAD (R00161, EC 2.7.7.2). Catalysed by riboflavin kinase / FMN adenylyltransferase: F1847_01005.

Reaction sequence 11 (genes listed for only part of it)
(1) L-Glutamyl-tRNA(Glu) => (S)-4-Amino-5-oxopentanoate. L-Glutamyl-tRNA(Glu) + NADPH + H+ <=> (S)-4-Amino-5-oxopentanoate + tRNA(Glu) + NADP+ (R04109, EC 1.2.1.70). Catalysed by glutamyl-tRNA reductase: F1847_00200.
(2) (S)-4-Amino-5-oxopentanoate => 5-Aminolevulinate. 5-Aminolevulinate <=> (S)-4-Amino-5-oxopentanoate (R02272, EC 5.4.3.8). Catalysed by glutamate-1-semialdehyde 2,1-aminomutase: hemL (F1847_06390).
(3) 5-Aminolevulinate => Porphobilinogen. 2 5-Aminolevulinate <=> Porphobilinogen + 2 H2O (R00036, EC 4.2.1.24). Catalysed by porphobilinogen synthase: hemB (F1847_03815).
(4) Porphobilinogen => Hydroxymethylbilane. 4 Porphobilinogen + H2O <=> Hydroxymethylbilane + 4 Ammonia (R00084, EC 2.5.1.61). Catalysed by hydroxymethylbilane synthase: hemC (F1847_03980).
(5) Hydroxymethylbilane => Uroporphyrinogen III. Hydroxymethylbilane <=> Uroporphyrinogen III + H2O (R03165, EC 4.2.1.75). Catalysed by uroporphyrinogen III methyltransferase / synthase: cobA (F1847_03985).
(6) Uroporphyrinogen III => Precorrin 2. 2 S-Adenosyl-L-methionine + Uroporphyrinogen III <=> 2 S-Adenosyl-L-homocysteine + Precorrin 2 (R03194, EC 2.1.1.107). Catalysed by uroporphyrinogen III methyltransferase / synthase: cobA.
(7) Precorrin 2 => Sirohydrochlorin. Precorrin 2 + NAD+ <=> Sirohydrochlorin + NADH + H+ (R03947, EC 1.3.1.76). Catalysed by precorrin-2 dehydrogenase: F1847_02630.
(8) Sirohydrochlorin => Siroheme. Reaction R02864. No gene is listed for this step.

Reaction sequence 12
(1) L-Glutamine => Carbamoyl phosphate. 2 ATP + L-Glutamine + HCO3- + H2O <=> 2 ADP + Orthophosphate + L-Glutamate + Carbamoyl phosphate (R00575, EC 6.3.5.5). Catalysed by carbamoyl-phosphate synthase large subunit: carB (F1847_04585); carbamoyl-phosphate synthase small subunit: carA (F1847_01000).
(2) Carbamoyl phosphate => N-Carbamoyl-L-aspartate. Carbamoyl phosphate + L-Aspartate <=> Orthophosphate + N-Carbamoyl-L-aspartate (R01397, EC 2.1.3.2). Catalysed by aspartate carbamoyltransferase catalytic subunit: F1847_08495.
(3) N-Carbamoyl-L-aspartate => (S)-Dihydroorotate. (S)-Dihydroorotate + H2O <=> N-Carbamoyl-L-aspartate (R01993, EC 3.5.2.3). Catalysed by dihydroorotase: F1847_08490.
(4) (S)-Dihydroorotate => Orotate. (S)-Dihydroorotate + NAD+ <=> Orotate + H+ + NADH (R01869, EC 1.3.1.14). Catalysed by dihydroorotate dehydrogenase electron transfer subunit: F1847_06910; dihydroorotate dehydrogenase (NAD+) catalytic subunit: F1847_06905.
(5) Orotate + 5-Phospho-alpha-D-ribose 1-diphosphate => Orotidine 5'-phosphate. Orotidine 5'-phosphate + Diphosphate <=> Orotate + 5-Phospho-alpha-D-ribose 1-diphosphate (R01870, EC 2.4.2.10). Catalysed by orotate phosphoribosyltransferase: pyrE (F1847_00465).
(6) Orotidine 5'-phosphate => UMP. Orotidine 5'-phosphate <=> UMP + CO2 (R00965, EC 4.1.1.23). Catalysed by orotidine-5'-phosphate decarboxylase: pyrF (F1847_02855).

Reaction sequence 13 (genes listed for only part of it)
(1) Malonyl-[acyl-carrier protein] => Malonyl-[acp] methyl ester. Reaction R09543. No gene is listed for this step.
(2) Malonyl-[acp] methyl ester => 3-Ketoglutaryl-[acp] methyl ester. Malonyl-[acp] methyl ester + Malonyl-[acyl-carrier protein] <=> 3-Ketoglutaryl-[acp] methyl ester + CO2 + Acyl-carrier protein (R10115, EC 2.3.1.179). Catalysed by 3-oxoacyl-[acyl-carrier-protein] synthase II: fabF (F1847_06550).
(3) 3-Ketoglutaryl-[acp] methyl ester => 3-Hydroxyglutaryl-[acp] methyl ester. 3-Ketoglutaryl-[acp] methyl ester + NADPH + H+ <=> 3-Hydroxyglutaryl-[acp] methyl ester + NADP+ (R10116, EC 1.1.1.100). Catalysed by 3-oxoacyl-[acyl-carrier protein] reductase: fabG (F1847_01145).
(4) 3-Hydroxyglutaryl-[acp] methyl ester => Enoylglutaryl-[acp] methyl ester. 3-Hydroxyglutaryl-[acp] methyl ester <=> Enoylglutaryl-[acp] methyl ester + H2O (R10117, EC 4.2.1.59). Catalysed by 3-hydroxyacyl-[acyl-carrier-protein] dehydratase: fabZ (F1847_01860).
(5) Enoylglutaryl-[acp] methyl ester => Glutaryl-[acp] methyl ester. Reaction R10118. No gene is listed for this step.
(6) Glutaryl-[acp] methyl ester => 3-Ketopimeloyl-[acp] methyl ester. Glutaryl-[acp] methyl ester + Malonyl-[acyl-carrier protein] <=> 3-Ketopimeloyl-[acp] methyl ester + CO2 + Acyl-carrier protein (R10119, EC 2.3.1.179). Catalysed by 3-oxoacyl-[acyl-carrier-protein] synthase II: fabF.
(7) 3-Ketopimeloyl-[acp] methyl ester => 3-Hydroxypimeloyl-[acp] methyl ester. 3-Ketopimeloyl-[acp] methyl ester + NADPH + H+ <=> 3-Hydroxypimeloyl-[acp] methyl ester + NADP+ (R10120, EC 1.1.1.100). Catalysed by 3-oxoacyl-[acyl-carrier protein] reductase: fabG.
(8) 3-Hydroxypimeloyl-[acp] methyl ester => Enoylpimeloyl-[acp] methyl ester. 3-Hydroxypimeloyl-[acp] methyl ester <=> Enoylpimeloyl-[acp] methyl ester + H2O (R10121, EC 4.2.1.59). Catalysed by 3-hydroxyacyl-[acyl-carrier-protein] dehydratase: fabZ.
(9) Enoylpimeloyl-[acp] methyl ester => Pimeloyl-[acyl-carrier protein] methyl ester. Reaction R10122. No gene is listed for this step.
(10) Pimeloyl-[acyl-carrier protein] methyl ester => Pimeloyl-[acyl-carrier protein]. Reaction R09725. No gene is listed for this step.

Reaction sequence 14 (genes listed for only part of it)
(1) GTP => (8S)-3',8-Cyclo-7,8-dihydroguanosine 5'-triphosphate. GTP + S-Adenosyl-L-methionine + Reduced acceptor <=> (8S)-3',8-Cyclo-7,8-dihydroguanosine 5'-triphosphate + 5'-Deoxyadenosine + L-Methionine + Acceptor (R09394, EC 4.1.99.22). Catalysed by GTP 3',8-cyclase: moaA (F1847_06465).
(2) (8S)-3',8-Cyclo-7,8-dihydroguanosine 5'-triphosphate => Precursor Z. (8S)-3',8-Cyclo-7,8-dihydroguanosine 5'-triphosphate + H2O <=> Precursor Z + Diphosphate (R11372, EC 4.6.1.17). Catalysed by cyclic pyranopterin monophosphate synthase: moaC (F1847_01815).
(3) Precursor Z => Molybdopterin. Precursor Z + 2 Thiocarboxy-[sulfur-carrier protein] <=> Molybdopterin + 2 Sulfur-carrier protein (R09395, EC 2.8.1.12). Catalysed by molybdopterin synthase catalytic subunit: F1847_00395.
(4) Molybdopterin => Adenylated molybdopterin. Reaction R09726. No gene is listed for this step.
(5) Adenylated molybdopterin => Molybdoenzyme molybdenum cofactor. Adenylated molybdopterin + Molybdate <=> Molybdoenzyme molybdenum cofactor + AMP + H2O (R09735, EC 2.10.1.1). Catalysed by molybdopterin molybdotransferase: F1847_00450, F1847_07930.

Further reactions
- Cobalt-precorrin 4 => Cobalt-precorrin 5A. Cobalt-precorrin 4 + S-Adenosyl-L-methionine <=> Cobalt-precorrin 5A + S-Adenosyl-L-homocysteine (R05810, EC 2.1.1.271). Catalysed by precorrin-4/cobalt-precorrin-4 C11-methyltransferase: F1847_05495.
- Cobyrinate => Cob(II)yrinate a,c diamide. Cobyrinate + 2 L-Glutamine + 2 ATP + 2 H2O <=> Cob(II)yrinate a,c diamide + 2 L-Glutamate + 2 ADP + 2 Orthophosphate (R05815, EC 6.3.5.11). Catalysed by cobyrinic acid a,c-diamide synthase: cobB (F1847_05795).
- Precorrin 4 => Precorrin 5. S-Adenosyl-L-methionine + Precorrin 4 <=> S-Adenosyl-L-homocysteine + Precorrin 5 (R05181, EC 2.1.1.133). Catalysed by precorrin-4/cobalt-precorrin-4 C11-methyltransferase: F1847_05495.
- Hydrogenobyrinate => Hydrogenobyrinate a,c diamide. Hydrogenobyrinate + 2 L-Glutamine + 2 ATP + 2 H2O <=> Hydrogenobyrinate a,c diamide + 2 Orthophosphate + 2 L-Glutamate + 2 ADP (R05224, EC 6.3.5.9). Catalysed by cobyrinic acid a,c-diamide synthase: cobB.
- L-Glutamate => L-Glutamyl-tRNA(Glu). tRNA(Glu) + L-Glutamate + ATP <=> L-Glutamyl-tRNA(Glu) + Diphosphate + AMP (R05578, EC 6.1.1.17). Catalysed by glutamyl-tRNA synthetase: F1847_04560.
- L-Tyrosine => Iminoglycine. L-Tyrosine + S-Adenosyl-L-methionine + Reduced acceptor <=> Iminoglycine + 4-Cresol + 5'-Deoxyadenosine + L-Methionine + Acceptor (R10246, EC 4.1.99.19). Catalysed by 2-iminoacetate synthase: hydG (F1847_07570).
- Demethylmenaquinol => Menaquinol. Demethylmenaquinol + S-Adenosyl-L-methionine <=> Menaquinol + S-Adenosyl-L-homocysteine (R09736, EC 2.1.1.163). Catalysed by demethylmenaquinone methyltransferase / 2-methoxy-6-polyprenyl-1,4-benzoquinol methylase: F1847_08440.
- 4-Hydroxybenzoate + all-trans-Polyprenyl diphosphate => 4-Hydroxy-3-polyprenylbenzoate. all-trans-Polyprenyl diphosphate + 4-Hydroxybenzoate <=> 4-Hydroxy-3-polyprenylbenzoate + Diphosphate (R05000, EC 2.5.1.39). Catalysed by 4-hydroxybenzoate polyprenyltransferase: F1847_01670.
- 4-Hydroxy-3-polyprenylbenzoate => 2-Polyprenylphenol. 2-Polyprenylphenol + CO2 <=> 4-Hydroxy-3-polyprenylbenzoate (R04985, EC 4.1.1.98). Catalysed by 4-hydroxy-3-polyprenylbenzoate decarboxylase: F1847_07490; flavin prenyltransferase: F1847_04685.
- 2-Methoxy-6-all-trans-polyprenyl-1,4-benzoquinol => 5-Methoxy-2-methyl-3-(all-trans-polyprenyl)benzene-1,4-diol. S-Adenosyl-L-methionine + 2-Methoxy-6-all-trans-polyprenyl-1,4-benzoquinol <=> S-Adenosyl-L-homocysteine + 5-Methoxy-2-methyl-3-(all-trans-polyprenyl)benzene-1,4-diol (R09737, EC 2.1.1.201). Catalysed by demethylmenaquinone methyltransferase / 2-methoxy-6-polyprenyl-1,4-benzoquinol methylase: F1847_08440.
- Cob(II)yrinate a,c diamide => Adenosyl cobyrinate a,c diamide. 2 ATP + 2 Cob(II)yrinate a,c diamide + [Reduced NADPH---hemoprotein reductase] <=> 2 Triphosphate + 2 Adenosyl cobyrinate a,c diamide + [Oxidized NADPH---hemoprotein reductase] (R12184, EC 2.5.1.17). Catalysed by cob(I)alamin adenosyltransferase: F1847_08460.
- 2,5-Diamino-6-(5-phospho-D-ribosylamino)pyrimidin-4(3H)-one => 2,5-Diamino-6-(5-phospho-D-ribitylamino)pyrimidin-4(3H)-one. 2,5-Diamino-6-(5-phospho-D-ribosylamino)pyrimidin-4(3H)-one + NADH + H+ <=> 2,5-Diamino-6-(5-phospho-D-ribitylamino)pyrimidin-4(3H)-one + NAD+ (R09375, EC 1.1.1.302). Catalysed by 2,5-diamino-6-(ribosylamino)-4(3H)-pyrimidinone 5'-phosphate reductase: F1847_05870.
- 2,5-Diamino-6-(5-phospho-D-ribosylamino)pyrimidin-4(3H)-one => 2,5-Diamino-6-(5-phospho-D-ribitylamino)pyrimidin-4(3H)-one. 2,5-Diamino-6-(5-phospho-D-ribosylamino)pyrimidin-4(3H)-one + NADPH + H+ <=> 2,5-Diamino-6-(5-phospho-D-ribitylamino)pyrimidin-4(3H)-one + NADP+ (R09376, EC 1.1.1.302). Catalysed by 2,5-diamino-6-(ribosylamino)-4(3H)-pyrimidinone 5'-phosphate reductase: F1847_05870.
- 6-(Hydroxymethyl)-7,8-dihydropterin => Dihydropteroate. 6-(Hydroxymethyl)-7,8-dihydropterin + 4-Aminobenzoate <=> Dihydropteroate + H2O (R03066, EC 2.5.1.15). Catalysed by dihydropteroate synthase: folP (F1847_05110).
- 6-Hydroxymethyl-7,8-dihydropterin diphosphate => Dihydropteroate. 6-Hydroxymethyl-7,8-dihydropterin diphosphate + 4-Aminobenzoate <=> Diphosphate + Dihydropteroate (R03067, EC 2.5.1.15). Catalysed by dihydropteroate synthase: folP.
- Dihydropteroate => Dihydrofolate. ATP + Dihydropteroate + L-Glutamate <=> ADP + Orthophosphate + Dihydrofolate (R02237, EC 6.3.2.12, 6.3.2.17). Catalysed by dihydrofolate synthase / folylpolyglutamate synthase: F1847_04815.
- D-Glucose 1-phosphate => UDP-glucose. UTP + D-Glucose 1-phosphate <=> Diphosphate + UDP-glucose (R00289, EC 2.7.7.9). Catalysed by UTP--glucose-1-phosphate uridylyltransferase: F1847_05260.
- UDP-glucose => UDP-glucuronate. UDP-glucose + H2O + 2 NAD+ <=> UDP-glucuronate + 2 NADH + 2 H+ (R00286, EC 1.1.1.22). Catalysed by UDPglucose 6-dehydrogenase: F1847_05205.
- O-Phospho-4-hydroxy-L-threonine => 2-Amino-3-oxo-4-phosphonooxybutyrate. O-Phospho-4-hydroxy-L-threonine + NAD+ <=> 2-Amino-3-oxo-4-phosphonooxybutyrate + NADH + H+ (R05681, EC 1.1.1.262). Catalysed by 4-hydroxythreonine-4-phosphate dehydrogenase: pdxA (F1847_06145).
- 2-Amino-3-oxo-4-phosphonooxybutyrate => 3-Amino-2-oxopropyl phosphate. 2-Amino-3-oxo-4-phosphonooxybutyrate <=> 3-Amino-2-oxopropyl phosphate + CO2 (R07406, EC 1.1.1.262). Catalysed by 4-hydroxythreonine-4-phosphate dehydrogenase: pdxA.
- 3-Amino-2-oxopropyl phosphate => Pyridoxine phosphate. 3-Amino-2-oxopropyl phosphate + 1-Deoxy-D-xylulose 5-phosphate <=> Pyridoxine phosphate + Orthophosphate + 2 H2O (R05838, EC 2.6.99.2). Catalysed by pyridoxine 5-phosphate synthase: F1847_02130.
- Dethiobiotin => Biotin. Dethiobiotin + Sulfur donor + 2 S-Adenosyl-L-methionine + 2 e- + 2 H+ <=> Biotin + 2 L-Methionine + 2 5'-Deoxyadenosine (R01078, EC 2.8.1.6). Catalysed by biotin synthase: hydE (F1847_07555).
- (2R)-O-Phospho-3-sulfolactate => (2R)-3-Sulfolactate. (2R)-O-Phospho-3-sulfolactate + H2O <=> (2R)-3-Sulfolactate + Orthophosphate (R05789, EC 3.1.3.71). Catalysed by 2-phosphosulfolactate phosphatase: F1847_03540.
- Chorismate => 4-Amino-4-deoxychorismate. Chorismate + L-Glutamine <=> 4-Amino-4-deoxychorismate + L-Glutamate (R01716, EC 2.6.1.85). Catalysed by para-aminobenzoate synthetase / 4-amino-4-deoxychorismate lyase: pabB (F1847_03720).
- 4-Amino-4-deoxychorismate => 4-Aminobenzoate. 4-Amino-4-deoxychorismate <=> 4-Aminobenzoate + Pyruvate (R05553, EC 4.1.3.38). Catalysed by para-aminobenzoate synthetase / 4-amino-4-deoxychorismate lyase: pabB.
- GTP => 7,8-Dihydroneopterin 3'-triphosphate. GTP + H2O <=> 7,8-Dihydroneopterin 3'-triphosphate + Formate (R00424, EC 3.5.4.16). Catalysed by GTP cyclohydrolase IB: F1847_08560; GTP cyclohydrolase I: F1847_01975.
- 7,8-Dihydroneopterin 3'-triphosphate => 6-Pyruvoyltetrahydropterin. 7,8-Dihydroneopterin 3'-triphosphate <=> 6-Pyruvoyltetrahydropterin + Triphosphate (R04286, EC 4.2.3.12). Catalysed by 6-pyruvoyltetrahydropterin/6-carboxytetrahydropterin synthase: queD (F1847_04395).
- 4-Methyl-5-(2-phosphooxyethyl)thiazole + 4-Amino-5-hydroxymethyl-2-methylpyrimidine diphosphate => Thiamin monophosphate. 4-Amino-5-hydroxymethyl-2-methylpyrimidine diphosphate + 4-Methyl-5-(2-phosphooxyethyl)thiazole <=> Diphosphate + Thiamin monophosphate (R03223, EC 2.5.1.3). Catalysed by thiamine-phosphate pyrophosphorylase: F1847_08255.
- NAD+ => NADP+. ATP + NAD+ <=> ADP + NADP+ (R00104, EC 2.7.1.23). Catalysed by NAD+ kinase: F1847_09120.
- 6-Hydroxymethyl-7,8-dihydropterin diphosphate => N-[(7,8-Dihydropterin-6-yl)methyl]-4-(beta-D-ribofuranosyl)aniline 5'-phosphate. 6-Hydroxymethyl-7,8-dihydropterin diphosphate + 4-(beta-D-Ribofuranosyl)aniline 5'-phosphate <=> N-[(7,8-Dihydropterin-6-yl)methyl]-4-(beta-D-ribofuranosyl)aniline 5'-phosphate + Diphosphate (R10339, EC 2.5.1.105). Catalysed by 7,8-dihydropterin-6-yl-methyl-4-(beta-D-ribofuranosyl)aminobenzene 5'-phosphate synthase: F1847_02370.
- Tetrahydrofolate <=> THF-L-glutamate. ATP + Tetrahydrofolate + L-Glutamate <=> ADP + Orthophosphate + THF-L-glutamate (R00942, EC 6.3.2.17). Catalysed by dihydrofolate synthase / folylpolyglutamate synthase: F1847_04815.
- UDP-glucuronate <=> UDP-D-galacturonate (R01385, EC 5.1.3.6). Catalysed by UDP-glucuronate 4-epimerase: F1847_06400.
- 4-Amino-5-hydroxymethyl-2-methylpyrimidine => 4-Amino-2-methyl-5-(phosphooxymethyl)pyrimidine. ATP + 4-Amino-5-hydroxymethyl-2-methylpyrimidine <=> ADP + 4-Amino-2-methyl-5-(phosphooxymethyl)pyrimidine (R03471, EC 2.7.1.49). Catalysed by hydroxymethylpyrimidine/phosphomethylpyrimidine kinase: F1847_03395.
- L-Methionine => S-Adenosyl-L-methionine. Orthophosphate + Diphosphate + S-Adenosyl-L-methionine <=> ATP + L-Methionine + H2O (R00177, EC 2.5.1.6). Catalysed by S-adenosylmethionine synthetase: F1847_02555.
- Cob(I)alamin => Cobamide coenzyme. ATP + Cob(I)alamin <=> Triphosphate + Cobamide coenzyme (R01492, EC 2.5.1.17). Catalysed by cob(I)alamin adenosyltransferase: F1847_08460.
- L-Cysteine => [Enzyme]-S-sulfanylcysteine. [Enzyme]-cysteine + L-Cysteine <=> [Enzyme]-S-sulfanylcysteine + L-Alanine (R07460, EC 2.8.1.7). Catalysed by cysteine desulfurase: F1847_09080.
- THF-polyglutamate <=> THF-polyglutamate. ATP + THF-polyglutamate(n) + L-Glutamate <=> ADP + Orthophosphate + THF-polyglutamate(n+1) (R04241, EC 6.3.2.17). Catalysed by dihydrofolate synthase / folylpolyglutamate synthase: F1847_04815.

The pathway described above: Biosynthesis of cofactors - Thermodesulfobacterium sp. TA1
KEGG pathway thet01240
Class: Pathway map

Modules complete in this genome
- Adenine ribonucleotide biosynthesis, IMP => ADP,ATP (M00049)
- Pyrimidine ribonucleotide biosynthesis, UMP => UDP/UTP,CDP/CTP (M00052)
- C1-unit interconversion, prokaryotes (M00140)
- NAD biosynthesis, aspartate => quinolinate => NAD (M00115)
- Pantothenate biosynthesis, valine/L-aspartate => pantothenate (M00119)
- Coenzyme A biosynthesis, pantothenate => CoA (M00120)
- Heme biosynthesis, archaea, siroheme => heme (M00847)
- Thiamine biosynthesis, archaea, AIR (+ NAD+) => TMP/TPP (M00896)
- Menaquinone biosynthesis, futalosine pathway (M00930)
